One subsystem of GCA_030296915.1 (dienerlab/2026_strain_course), a genome-scale metabolic model of an organism or community that the file does not name: 6 reactions and 7 genes.

1. 1-Deoxy-D-xylulose-5-phosphate pyruvate-lyase (carboxylating), EC 2.2.1.7
   H+ + Pyruvate + Glyceraldehyde3-phosphate → CO2 + 1-deoxy-D-xylulose5-phosphate  (cytosol)
   Genes: AP028031_1_1183 or AP028031_1_96

2. thiazole synthase, EC 2.8.1.10
   1-deoxy-D-xylulose5-phosphate + C-terminal Gly-NH-CH(2)-C(O)SH residue + Iminoglycine → 2 H2O + C-terminal Gly-Gly residue + (2R,5Z)-4-methyl-5-[2-(phosphonatooxy)ethylidene]-2,5-dihydro-1,3-thiazole-2-carboxylate  (cytosol)
   Genes: AP028031_1_808

3. ATP:[ThiS] adenylyltransferase, EC 2.7.7.73
   ATP + C-terminal Gly-Gly residue → PPi + Adenylated-ThiS-Proteins  (cytosol)
   Genes: AP028031_1_147

4. RXN-9788, EC 2.8.1.7
   2 Reducedferredoxin + a ThiI persulfide + Adenylated-ThiS-Proteins → AMP + 2 Oxidizedferredoxin + a [ThiI sulfur-carrier protein]-L-cysteine + C-terminal Gly-NH-CH(2)-C(O)SH residue  (cytosol)
   Genes: AP028031_1_1573 or AP028031_1_1953

5. RXN-9787, EC 2.8.1.7
   L-Cysteine + a [ThiI sulfur-carrier protein]-L-cysteine → L-Alanine + a ThiI persulfide  (cytosol)
   Genes: AP028031_1_1573 or AP028031_1_1953

6. 2-iminoacetate synthase, EC 4.1.99.19
   NADPH + S-Adenosyl-L-methionine + L-Tyrosine → H+ + NADP + L-Methionine + p-Cresol + 5'-Deoxyadenosine + Iminoglycine  (cytosol)
   Genes: AP028031_1_809

Genes: AP028031_1_1183, AP028031_1_96, AP028031_1_1573, AP028031_1_1953, AP028031_1_147, AP028031_1_808, AP028031_1_809

Subsystem: thiazole component of thiamine diphosphate biosynthesis I